1362_or_mb1_mdr_rdr_dp_mb2_lib_bz_fix (JorgeAEP/JorgeEspejel_MasterThesis): Amino acids and related molecules
Organism: an organism or community that the file does not name
9 reactions and 4 genes.
The model file names no subsystems; reactions are grouped by the subsystem or pathway that their identifiers have in BiGG, VMH, KEGG or MetaCyc, so a group may be only a fragment of its pathway.

1. Dihydroxy acid dehydratase  2 3 dihydroxy 3 methylpentanoate (DHAD3)
   (R)-2,3-Dihydroxy-3-methylpentanoate => R 2 Oxo 3 methylpentanoate + H2O  (cytosol)

2. Isoleucine dehydrogenase (ILEDHr), EC 1.4.1.20, 1.4.1.9
   H2O + L-Isoleucine + NAD+ <=> R 2 Oxo 3 methylpentanoate + H+ + NADH + Ammonium  (cytosol)
   Genes: EBJKAJ_03760

3. 3 hydroxyisobutyryl CoA hydrolase (HIBHr), EC 3.1.2.4
   H2O + S 3 Hydroxyisobutyryl CoA C25H38N7O18P3S => CoA + 2 H+ + 3-Hydroxy-2-methylpropanoate  (cytosol)

4. 3 hydroxyisobutyrate dehydrogenase (HIBD)
   3-Hydroxy-2-methylpropanoate + NAD+ => 2-Methyl-3-oxopropanoate + H+ + NADH  (cytosol)
   Genes: EBJKAJ_01010

5. Histidinol phosphate transaminase (HSTPTr), EC 2.6.1.9
   L-Glutamate + 3-(Imidazol-4-yl)-2-oxopropyl phosphate <=> 2-Oxoglutarate + L-Histidinol phosphate  (cytosol)
   Genes: EBJKAJ_03534

6. L amino acid ligase  L glycine L glycine (LAAL1)
   ATP + 2 Glycine => ADP + Glycylglycine + H+ + Phosphate  (cytosol)

7. L methionine R oxide reductase  trdrd (METSR_R1)
   L methionine R oxide + Reduced thioredoxin => H2O + L-Methionine + Oxidized thioredoxin  (cytosol)

8. L methionine S oxide reductase  trdrd (METSR_S1), EC 1.8.4.13, 1.8.4.14
   L Methionine S oxide + Reduced thioredoxin => H2O + L-Methionine + Oxidized thioredoxin  (cytosol)
   Genes: EBJKAJ_03269

9. Methylmalonate semialdehyde dehydrogenase  acylating (MMSDHir)
   CoA + S Methylmalonate semialdehyde + NAD+ => CO2 + NADH + Propanoyl-CoA  (cytosol)